One subsystem of KBase model GCF_000013205.1, a genome-scale metabolic model of Synechococcus sp. JA-3-3Ab: 4 reactions and 2 genes.
The model file names no subsystems; reactions are grouped by the subsystem or pathway that their identifiers have in BiGG, VMH, KEGG or MetaCyc, so a group may be only a fragment of its pathway.

1. L-Isoleucine:2-oxoglutarate aminotransferase, EC 2.6.1.42
   2-Oxoglutarate + L-Isoleucine ⇌ L-Glutamate + 3MOP  (cytosol)
   Genes: CYA_RS04700
   KEGG R02199

2. L-Valine:2-oxoglutarate aminotransferase, EC 2.6.1.42, 2.6.1.6
   2-Oxoglutarate + L-Valine ⇌ L-Glutamate + 3-Methyl-2-oxobutanoate  (cytosol)
   Genes: CYA_RS04700
   KEGG R01214

3. L-Leucine:2-oxoglutarate aminotransferase, EC 2.6.1.42, 2.6.1.6, 2.6.1.67
   2-Oxoglutarate + L-Leucine ⇌ L-Glutamate + 4MOP  (cytosol)
   Genes: CYA_RS04700
   KEGG R01090

4. L-Alanine:3-oxopropanoate aminotransferase, EC 2.6.1.18
   L-Alanine + 3-Oxo-2-methylpropanoate ⇌ Pyruvate + L-3-Amino-isobutyrate  (cytosol)
   Genes: CYA_RS03235
   KEGG R04187

Genes: CYA_RS04700, CYA_RS03235

Subsystem: Valine, leucine and isoleucine degradation